# Vancomycin resistance - Sinorhizobium meliloti 1021
KEGG pathway sme01502
Organism: Sinorhizobium meliloti 1021 (Prokaryotes > Bacteria > Alphaproteobacteria > Sinorhizobium)
The steps and any description are KEGG's general ones. This genome's genes are matched to them by orthology.
Class: Human Diseases > Drug resistance: antimicrobial

Vancomycin (VCM) is a glycopeptide antibiotic agent that inhibits the synthesis of peptidolgycan in the production of bacterial cell walls. It is active in most Gram-positive bacteria and acts by binding to the D-Ala-D-Ala C-terminus of pentapeptide, thus blocking the addition of subunits to the peptidoglycan backbone. The resistance to VCM was first described among enterococci in the late 1980s in Europe. Subsequently, vancomycin-resistant enteococci (VRE) have been observed in many countries. The genes encoding resistance are carried on plasmids that can tranfer themselves from cell to cell and on tranponsons that can jump from plamids to the chromosome. Up to now, at least six resistance operon types are characterized, namely VanA, VanB, VanC, VanD, VanE and VanG. The VanA and VanB operons are detected on plasmids or in the chromosome, whereas the rest are found in the chromosome. In addition, Streptomyces, which is non-pathogenic, non-glycopeptide-producing actinomycete, also shows high-level resistance to VCM. In Streptomyces, novel genes (vanK and vanJ) are characterized with no counterparts found in the resistance clusters of pathogenic bacteria. The expression of vancomycin resistance pathway is induced by the VanS-VanR two component system, and D-Ala-D-Lac or D-Ala-D-Ser dipsipeptides are formed in place of D-Ala-D-Ala dipeptide. Thus, VCM cannot bind to pentadepsipeptide[D-Lac] or pentadepsipeptide[D-Ser]. The D-Ala-D-Lac variation shows high levels of resistance to VCM, especially in VanA type, wheras the D-Ala-D-Ser variation shows low levels of resistance. The modified pepidoglycan can interact with cross-linking enzymes (PBPs), thus cell wall is successfully formed.

Genes
ddlB (SMc01871): Probable D-alanine--D-alanine ligase [K01921; EC 6.3.2.4]
alr (SMc00557): Putative alanine racemase [K01775; EC 5.1.1.1]
murF (SMc01862): Probable UDP-N-acetylmuramoylalanyl-D-glutamyl-2,6-diaminopimelate--D-alanyl-D-alanyl ligase [K01929; EC 6.3.2.10]
mraY (SMc01863): Probable phospho-N-acetylmuramoyl-pentapeptide-transferase [K01000; EC 2.7.8.13]
murG (SMc01866): UDP-N-acetylglucosamine--N-acetylmuramyl-(pentapeptide) pyrophosphoryl-undecaprenol N-acetylglucosamine transferase [K02563; EC 2.4.1.227]
